Pathway: Sulfur cycle - Streptomyces solicathayae
KEGG pathway ssli01320
Organism: Streptomyces solicathayae (Prokaryotes > Bacteria > Actinomycetota > Streptomyces)
Projected from a reference pathway through KEGG orthologs, so not all of it need apply to this organism.
Only part of this genome's gene assignments is listed here.
Class: Pathway map

Sulfur is one of the six most common chemical elements CHNOPS that constitute living organisms. This map shows a biogeochemical cycle of sulfur compounds and how different microorganisms are responsible for chemical transformations under different environments including atmospheric, hydrospheric and lithospheric environments. Details of chemical reactions and responsible enzymes are shown in map00920 for Sulfur metabolism. Here chemical transformations are represented by KEGG modules, including sulfur reduction from elemental sulfur to hydrogen sulfide by sulfur-reducing bacteria and archaea, sulfide oxidation from hydrogen sulfide to elemental sulfur by sulfur-oxidizing phototrophs, sulfur oxidataion from thiosulfate to sulfate by sulfur-oxidizing chemotrophs, dissimilatory sulfate reduction by sulfate-reducing bacteria and archaea, and assimilatory sulfate reduction by both prokaryotes and eukaryotes excluding animals.

Assimilatory sulfate reduction, sulfate => H2S (module M00176, complete in this genome)
1. Sulfate => Adenylyl sulfate. ATP + Sulfate <=> Diphosphate + Adenylyl sulfate (R00529, EC 2.7.7.4). Catalysed by sulfate adenylyltransferase subunit 2: cysD (R2D22_08315).
2. Adenylyl sulfate => 3'-Phosphoadenylyl sulfate. ATP + Adenylyl sulfate <=> ADP + 3'-Phosphoadenylyl sulfate (R00509, EC 2.7.1.25). Catalysed by adenylylsulfate kinase: cysC (R2D22_08310).
3. 3'-Phosphoadenylyl sulfate => Sulfite. Thioredoxin + 3'-Phosphoadenylyl sulfate <=> Thioredoxin disulfide + Sulfite + Adenosine 3',5'-bisphosphate (R02021, EC 1.8.4.8). Catalysed by phosphoadenosine phosphosulfate reductase: R2D22_08305.
4. Sulfite => Hydrogen sulfide. Reaction R00858 or R00859.

Modules complete in this genome
- Assimilatory sulfate reduction, sulfate => H2S (M00176)
